A KEGG organism pathway
Organism: Bacillus thuringiensis Al Hakam (Prokaryotes > Bacteria > Bacilli > Bacillus)
Genes are placed on KEGG's reference pathway by orthology. The organism may not use every step.

## Reaction sequence 1
(1) Pyruvate => (S)-2-Acetolactate. (S)-2-Acetolactate + CO2 <=> 2 Pyruvate (R00226, EC 2.2.1.6). Catalysed by acetolactate synthase I/II/III large subunit: BALH_0784, alsS (BALH_1252), ilvB (BALH_1624); acetolactate synthase I/III small subunit: BALH_1253, BALH_1625.
(2) (S)-2-Acetolactate <=> 3-Hydroxy-3-methyl-2-oxobutanoic acid (R05071, EC 1.1.1.86). Catalysed by ketol-acid reductoisomerase: BALH_1254, BALH_1626.
(3) 3-Hydroxy-3-methyl-2-oxobutanoic acid => (R)-2,3-Dihydroxy-3-methylbutanoate. (R)-2,3-Dihydroxy-3-methylbutanoate + NADP+ <=> 3-Hydroxy-3-methyl-2-oxobutanoic acid + NADPH + H+ (R04440, EC 1.1.1.86). Catalysed by ketol-acid reductoisomerase: BALH_1254, BALH_1626.
* Alternative to steps 2-3: (S)-2-Acetolactate => (R)-2,3-Dihydroxy-3-methylbutanoate. (R)-2,3-Dihydroxy-3-methylbutanoate + NADP+ <=> (S)-2-Acetolactate + NADPH + H+ (R04439, EC 1.1.1.86). Catalysed by ketol-acid reductoisomerase: BALH_1254, BALH_1626.
(4) (R)-2,3-Dihydroxy-3-methylbutanoate => 3-Methyl-2-oxobutanoic acid. (R)-2,3-Dihydroxy-3-methylbutanoate <=> 3-Methyl-2-oxobutanoic acid + H2O (R04441, EC 4.2.1.9). Catalysed by dihydroxy-acid dehydratase: BALH_1628.
(5) 3-Methyl-2-oxobutanoic acid <=> L-Valine. L-Valine + 2-Oxoglutarate <=> 3-Methyl-2-oxobutanoic acid + L-Glutamate (R01214, EC 2.6.1.42). Catalysed by branched-chain amino acid aminotransferase: ilvE (BALH_1251), ilvE (BALH_1623).
(6) New starting compound: 2-Oxobutanoate => (S)-2-Aceto-2-hydroxybutanoate. Pyruvate + 2-Oxobutanoate <=> (S)-2-Aceto-2-hydroxybutanoate + CO2 (R08648, EC 2.2.1.6). Catalysed by acetolactate synthase I/II/III large subunit: BALH_0784, alsS, ilvB; acetolactate synthase I/III small subunit: BALH_1253, BALH_1625.
(7) (S)-2-Aceto-2-hydroxybutanoate <=> (R)-3-Hydroxy-3-methyl-2-oxopentanoate (R05069, EC 1.1.1.86). Catalysed by ketol-acid reductoisomerase: BALH_1254, BALH_1626.
(8) (R)-3-Hydroxy-3-methyl-2-oxopentanoate => (R)-2,3-Dihydroxy-3-methylpentanoate. (R)-2,3-Dihydroxy-3-methylpentanoate + NADP+ <=> (R)-3-Hydroxy-3-methyl-2-oxopentanoate + NADPH + H+ (R05068, EC 1.1.1.86). Catalysed by ketol-acid reductoisomerase: BALH_1254, BALH_1626.
(9) (R)-2,3-Dihydroxy-3-methylpentanoate => (S)-3-Methyl-2-oxopentanoic acid. (R)-2,3-Dihydroxy-3-methylpentanoate <=> (S)-3-Methyl-2-oxopentanoic acid + H2O (R05070, EC 4.2.1.9). Catalysed by dihydroxy-acid dehydratase: BALH_1628.
(10) (S)-3-Methyl-2-oxopentanoic acid <=> L-Isoleucine. L-Isoleucine + 2-Oxoglutarate <=> (S)-3-Methyl-2-oxopentanoic acid + L-Glutamate (R02199, EC 2.6.1.42). Catalysed by branched-chain amino acid aminotransferase: ilvE.

## Reaction sequence 2
(1) L-Aspartate => 4-Phospho-L-aspartate. ATP + L-Aspartate <=> ADP + 4-Phospho-L-aspartate (R00480, EC 2.7.2.4). Catalysed by aspartate kinase: BALH_1589, BALH_3428.
(2) 4-Phospho-L-aspartate => L-Aspartate 4-semialdehyde. L-Aspartate 4-semialdehyde + Orthophosphate + NADP+ <=> 4-Phospho-L-aspartate + NADPH + H+ (R02291, EC 1.2.1.11). Catalysed by aspartate-semialdehyde dehydrogenase: BALH_2166, BALH_3429.
(3) L-Aspartate 4-semialdehyde => (2S,4S)-4-Hydroxy-2,3,4,5-tetrahydrodipicolinate. L-Aspartate 4-semialdehyde + Pyruvate <=> (2S,4S)-4-Hydroxy-2,3,4,5-tetrahydrodipicolinate + H2O (R10147, EC 4.3.3.7). Catalysed by 4-hydroxy-tetrahydrodipicolinate synthase: BALH_2541, BALH_3427.
(4) (2S,4S)-4-Hydroxy-2,3,4,5-tetrahydrodipicolinate => 2,3,4,5-Tetrahydrodipicolinate. 2,3,4,5-Tetrahydrodipicolinate + NAD+ + H2O <=> (2S,4S)-4-Hydroxy-2,3,4,5-tetrahydrodipicolinate + NADH + H+ (R04198, EC 1.17.1.8). Catalysed by 4-hydroxy-tetrahydrodipicolinate reductase: BALH_1386. Alternatively: 2,3,4,5-Tetrahydrodipicolinate + NADP+ + H2O <=> (2S,4S)-4-Hydroxy-2,3,4,5-tetrahydrodipicolinate + NADPH + H+ (R04199, EC 1.17.1.8). Catalysed by 4-hydroxy-tetrahydrodipicolinate reductase: BALH_1386.
(5) 2,3,4,5-Tetrahydrodipicolinate => N-Acetyl-L-2-amino-6-oxopimelate. 2,3,4,5-Tetrahydrodipicolinate + Acetyl-CoA + H2O <=> N-Acetyl-L-2-amino-6-oxopimelate + CoA (R04364, EC 2.3.1.89). Catalysed by tetrahydrodipicolinate N-acetyltransferase: dapD (BALH_3603).
(6) N-Acetyl-L-2-amino-6-oxopimelate => N6-Acetyl-LL-2,6-diaminoheptanedioate. N6-Acetyl-LL-2,6-diaminoheptanedioate + 2-Oxoglutarate <=> N-Acetyl-L-2-amino-6-oxopimelate + L-Glutamate (R04467, EC 2.6.1.-). Catalysed by aminotransferase: BALH_3629.
(7) N6-Acetyl-LL-2,6-diaminoheptanedioate => LL-2,6-Diaminoheptanedioate. N6-Acetyl-LL-2,6-diaminoheptanedioate + H2O <=> Acetate + LL-2,6-Diaminoheptanedioate (R02733, EC 3.5.1.47). Catalysed by N-acetyldiaminopimelate deacetylase: BALH_3602.
(8) LL-2,6-Diaminoheptanedioate <=> meso-2,6-Diaminoheptanedioate (R02735, EC 5.1.1.7). Catalysed by diaminopimelate epimerase: dapF (BALH_4473).
(9) meso-2,6-Diaminoheptanedioate => L-Lysine. meso-2,6-Diaminoheptanedioate <=> L-Lysine + CO2 (R00451, EC 4.1.1.20). Catalysed by diaminopimelate decarboxylase: BALH_1275.

## Reaction sequence 3 (genes listed for only part of it)
(1) L-Aspartate => 4-Phospho-L-aspartate. Reaction R00480 (BALH_1589, BALH_3428), as in step 1 of reaction sequence 2.
(2) 4-Phospho-L-aspartate => L-Aspartate 4-semialdehyde. Reaction R02291 (BALH_2166, BALH_3429), as in step 2 of reaction sequence 2.
(3) L-Aspartate 4-semialdehyde => L-Homoserine. L-Homoserine + NAD+ <=> L-Aspartate 4-semialdehyde + NADH + H+ (R01773, EC 1.1.1.3). Catalysed by homoserine dehydrogenase: hom (BALH_1741), hom (BALH_2348), hom (BALH_4905). Alternatively: L-Homoserine + NADP+ <=> L-Aspartate 4-semialdehyde + NADPH + H+ (R01775, EC 1.1.1.3). Catalysed by homoserine dehydrogenase: hom.
(4) L-Homoserine => O-Succinyl-L-homoserine. Succinyl-CoA + L-Homoserine <=> CoA + O-Succinyl-L-homoserine (R01777, EC 2.3.1.46). Catalysed by homoserine O-acetyltransferase/O-succinyltransferase: metX (BALH_4306); homoserine O-succinyltransferase/O-acetyltransferase: metA (BALH_4906).
(5) O-Succinyl-L-homoserine => L-Cystathionine. O-Succinyl-L-homoserine + L-Cysteine <=> L-Cystathionine + Succinate (R03260, EC 2.5.1.48). Catalysed by cystathionine gamma-synthase: metC (BALH_3852).
(6) From the product of step 3: L-Homoserine => O-Phospho-L-homoserine. ATP + L-Homoserine <=> ADP + O-Phospho-L-homoserine (R01771, EC 2.7.1.39). Catalysed by homoserine kinase: BALH_1743.
(7) O-Phospho-L-homoserine => L-Cystathionine. Reaction R13363. No gene is listed for this step.
(8) L-Cystathionine => L-Homocysteine. L-Cystathionine + H2O <=> L-Homocysteine + Ammonia + Pyruvate (R01286, EC 4.4.1.13). Catalysed by cysteine-S-conjugate beta-lyase: metC (BALH_3853); cysteine-S-conjugate beta-lyase: patB (BALH_4447).
(9) L-Homocysteine => L-Methionine. 5-Methyltetrahydrofolate + L-Homocysteine <=> Tetrahydrofolate + L-Methionine (R00946, EC 2.1.1.13). Catalysed by 5-methyltetrahydrofolate--homocysteine methyltransferase: metH (BALH_3850); methionine synthase / methylenetetrahydrofolate reductase (NADH): metE (BALH_3851). Alternatively: 5-Methyltetrahydropteroyltri-L-glutamate + L-Homocysteine <=> Tetrahydropteroyltri-L-glutamate + L-Methionine (R04405, EC 2.1.1.14). Catalysed by 5-methyltetrahydropteroyltriglutamate--homocysteine methyltransferase: BALH_3622.

## Reaction sequence 4
(1) 5-Phospho-alpha-D-ribose 1-diphosphate => 1-(5-Phospho-D-ribosyl)-ATP. 1-(5-Phospho-D-ribosyl)-ATP + Diphosphate <=> ATP + 5-Phospho-alpha-D-ribose 1-diphosphate (R01071, EC 2.4.2.17). Catalysed by ATP phosphoribosyltransferase: BALH_1260; ATP phosphoribosyltransferase regulatory subunit: BALH_1259.
(2) 1-(5-Phospho-D-ribosyl)-ATP => Phosphoribosyl-AMP. 1-(5-Phospho-D-ribosyl)-ATP + H2O <=> Phosphoribosyl-AMP + Diphosphate (R04035, EC 3.6.1.31). Catalysed by phosphoribosyl-ATP pyrophosphohydrolase: BALH_1267.
(3) Phosphoribosyl-AMP => 5-(5-Phospho-D-ribosylaminoformimino)-1-(5-phosphoribosyl)-imidazole-4-carboxamide. Phosphoribosyl-AMP + H2O <=> 5-(5-Phospho-D-ribosylaminoformimino)-1-(5-phosphoribosyl)-imidazole-4-carboxamide (R04037, EC 3.5.4.19). Catalysed by phosphoribosyl-AMP cyclohydrolase: BALH_1266.
(4) 5-(5-Phospho-D-ribosylaminoformimino)-1-(5-phosphoribosyl)-imidazole-4-carboxamide <=> N-(5'-Phospho-D-1'-ribulosylformimino)-5-amino-1-(5''-phospho-D-ribosyl)-4-imidazolecarboxamide (R04640, EC 5.3.1.16). Catalysed by phosphoribosylformimino-5-aminoimidazole carboxamide ribotide isomerase: BALH_1264.
(5) N-(5'-Phospho-D-1'-ribulosylformimino)-5-amino-1-(5''-phospho-D-ribosyl)-4-imidazolecarboxamide => D-erythro-1-(Imidazol-4-yl)glycerol 3-phosphate. N-(5'-Phospho-D-1'-ribulosylformimino)-5-amino-1-(5''-phospho-D-ribosyl)-4-imidazolecarboxamide + L-Glutamine <=> D-erythro-1-(Imidazol-4-yl)glycerol 3-phosphate + 1-(5'-Phosphoribosyl)-5-amino-4-imidazolecarboxamide + L-Glutamate (R04558, EC 4.3.2.10). Catalysed by imidazole glycerol-phosphate synthase subunit HisF: BALH_1265; imidazole glycerol-phosphate synthase subunit HisH: BALH_1263.
(6) D-erythro-1-(Imidazol-4-yl)glycerol 3-phosphate => 3-(Imidazol-4-yl)-2-oxopropyl phosphate. D-erythro-1-(Imidazol-4-yl)glycerol 3-phosphate <=> 3-(Imidazol-4-yl)-2-oxopropyl phosphate + H2O (R03457, EC 4.2.1.19). Catalysed by imidazoleglycerol-phosphate dehydratase: BALH_1262.
(7) 3-(Imidazol-4-yl)-2-oxopropyl phosphate => L-Histidinol phosphate. L-Histidinol phosphate + 2-Oxoglutarate <=> 3-(Imidazol-4-yl)-2-oxopropyl phosphate + L-Glutamate (R03243, EC 2.6.1.9). Catalysed by histidinol-phosphate aminotransferase: BALH_1372, BALH_2643.
(8) L-Histidinol phosphate => L-Histidinol. L-Histidinol phosphate + H2O <=> L-Histidinol + Orthophosphate (R03013, EC 3.1.3.15). Catalysed by histidinol-phosphatase (PHP family): BALH_1268.
(9) L-Histidinol => L-Histidinal. L-Histidinol + NAD+ <=> L-Histidinal + NADH + H+ (R03012, EC 1.1.1.23). Catalysed by histidinol dehydrogenase: BALH_1261.
(10) L-Histidinal => L-Histidine. L-Histidinal + H2O + NAD+ <=> L-Histidine + NADH + H+ (R01163, EC 1.1.1.23). Catalysed by histidinol dehydrogenase: BALH_1261.

## Reaction sequence 5
(1) Phosphoenolpyruvate + D-Erythrose 4-phosphate => 2-Dehydro-3-deoxy-D-arabino-heptonate 7-phosphate. Phosphoenolpyruvate + D-Erythrose 4-phosphate + H2O <=> 2-Dehydro-3-deoxy-D-arabino-heptonate 7-phosphate + Orthophosphate (R01826, EC 2.5.1.54). Catalysed by 3-deoxy-7-phosphoheptulonate synthase / chorismate mutase: BALH_2645.
(2) 2-Dehydro-3-deoxy-D-arabino-heptonate 7-phosphate => 3-Dehydroquinate. 2-Dehydro-3-deoxy-D-arabino-heptonate 7-phosphate <=> 3-Dehydroquinate + Orthophosphate (R03083, EC 4.2.3.4). Catalysed by 3-dehydroquinate synthase: BALH_1371.
(3) 3-Dehydroquinate => 3-Dehydroshikimate. 3-Dehydroquinate <=> 3-Dehydroshikimate + H2O (R03084, EC 4.2.1.10). Catalysed by 3-dehydroquinate dehydratase II: aroQ (BALH_3805).
(4) 3-Dehydroshikimate => Shikimate. Shikimate + NADP+ <=> 3-Dehydroshikimate + NADPH + H+ (R02413, EC 1.1.1.25). Catalysed by shikimate dehydrogenase: aroE (BALH_3922).
(5) Shikimate => Shikimate 3-phosphate. ATP + Shikimate <=> ADP + Shikimate 3-phosphate (R02412, EC 2.7.1.71). Catalysed by shikimate kinase: aroK (BALH_3834).
(6) Shikimate 3-phosphate => 5-O-(1-Carboxyvinyl)-3-phosphoshikimate. Phosphoenolpyruvate + Shikimate 3-phosphate <=> Orthophosphate + 5-O-(1-Carboxyvinyl)-3-phosphoshikimate (R03460, EC 2.5.1.19). Catalysed by 3-phosphoshikimate 1-carboxyvinyltransferase: aroA (BALH_2641).
(7) 5-O-(1-Carboxyvinyl)-3-phosphoshikimate => Chorismate. 5-O-(1-Carboxyvinyl)-3-phosphoshikimate <=> Chorismate + Orthophosphate (R01714, EC 4.2.3.5). Catalysed by chorismate synthase: BALH_1370, BALH_2644.

## Reaction sequence 6
(1) Glycerone phosphate <=> D-Glyceraldehyde 3-phosphate. D-Glyceraldehyde 3-phosphate <=> Glycerone phosphate (R01015, EC 5.3.1.1). Catalysed by triosephosphate isomerase (TIM): tpiA (BALH_4629).
(2) D-Glyceraldehyde 3-phosphate <=> 3-Phospho-D-glyceroyl phosphate. D-Glyceraldehyde 3-phosphate + Orthophosphate + NAD+ <=> 3-Phospho-D-glyceroyl phosphate + NADH + H+ (R01061, EC 1.2.1.12, 1.2.1.59). Catalysed by glyceraldehyde 3-phosphate dehydrogenase (phosphorylating): gap (BALH_4631); glyceraldehyde-3-phosphate dehydrogenase (NAD(P)+) (phosphorylating): gap (BALH_4166). Alternatively: D-Glyceraldehyde 3-phosphate + Orthophosphate + NADP+ <=> 3-Phospho-D-glyceroyl phosphate + NADPH + H+ (R01063, EC 1.2.1.59). Catalysed by glyceraldehyde-3-phosphate dehydrogenase (NAD(P)+) (phosphorylating): gap.
(3) 3-Phospho-D-glyceroyl phosphate <=> 3-Phospho-D-glycerate. ATP + 3-Phospho-D-glycerate <=> ADP + 3-Phospho-D-glyceroyl phosphate (R01512, EC 2.7.2.3). Catalysed by phosphoglycerate kinase: pgk (BALH_4630).
(4) 3-Phospho-D-glycerate <=> 2-Phospho-D-glycerate. 2-Phospho-D-glycerate <=> 3-Phospho-D-glycerate (R01518, EC 5.4.2.11, 5.4.2.12). Catalysed by 2,3-bisphosphoglycerate-dependent phosphoglycerate mutase: gpm (BALH_1534), BALH_1847, BALH_2240, pgm (BALH_3375), gpmA (BALH_4502); 2,3-bisphosphoglycerate-independent phosphoglycerate mutase: gpmI (BALH_4628).
(5) 2-Phospho-D-glycerate <=> Phosphoenolpyruvate. 2-Phospho-D-glycerate <=> Phosphoenolpyruvate + H2O (R00658, EC 4.2.1.11). Catalysed by enolase 1/2/3: eno (BALH_4627).
(6) Phosphoenolpyruvate => Pyruvate. ATP + Pyruvate <=> ADP + Phosphoenolpyruvate (R00200, EC 2.7.1.40). Catalysed by pyruvate kinase: pykA (BALH_3005), pykA (BALH_4181).

## Reaction sequence 7
(1) Chorismate => Anthranilate. Chorismate + Ammonia <=> Anthranilate + Pyruvate + H2O (R00985, EC 4.1.3.27). Catalysed by anthranilate synthase component I: BALH_1095; anthranilate synthase component II: BALH_1096. Alternatively: Chorismate + L-Glutamine <=> Anthranilate + Pyruvate + L-Glutamate (R00986, EC 4.1.3.27). Catalysed by anthranilate synthase component I: BALH_1095; anthranilate synthase component II: BALH_1096.
(2) Anthranilate => N-(5-Phospho-D-ribosyl)anthranilate. N-(5-Phospho-D-ribosyl)anthranilate + Diphosphate <=> Anthranilate + 5-Phospho-alpha-D-ribose 1-diphosphate (R01073, EC 2.4.2.18). Catalysed by anthranilate phosphoribosyltransferase: BALH_1097.
(3) N-(5-Phospho-D-ribosyl)anthranilate <=> 1-(2-Carboxyphenylamino)-1-deoxy-D-ribulose 5-phosphate (R03509, EC 5.3.1.24). Catalysed by phosphoribosylanthranilate isomerase: BALH_1099.
(4) 1-(2-Carboxyphenylamino)-1-deoxy-D-ribulose 5-phosphate => Indoleglycerol phosphate. 1-(2-Carboxyphenylamino)-1-deoxy-D-ribulose 5-phosphate <=> Indoleglycerol phosphate + CO2 + H2O (R03508, EC 4.1.1.48). Catalysed by indole-3-glycerol phosphate synthase: BALH_1098.
(5) Indoleglycerol phosphate => L-Tryptophan. L-Serine + Indoleglycerol phosphate <=> L-Tryptophan + D-Glyceraldehyde 3-phosphate + H2O (R02722, EC 4.2.1.20). Catalysed by tryptophan synthase alpha chain: BALH_1101; tryptophan synthase beta chain: BALH_1100.

## Reaction sequence 8
(1) L-Glutamate => N-Acetyl-L-glutamate. Acetyl-CoA + L-Glutamate <=> CoA + N-Acetyl-L-glutamate (R00259, EC 2.3.1.1). Catalysed by amino-acid N-acetyltransferase: BALH_0756; glutamate N-acetyltransferase / amino-acid N-acetyltransferase: BALH_3746.
(2) N-Acetyl-L-glutamate => N-Acetyl-L-glutamate 5-phosphate. ATP + N-Acetyl-L-glutamate <=> ADP + N-Acetyl-L-glutamate 5-phosphate (R02649, EC 2.7.2.8). Catalysed by acetylglutamate kinase: BALH_3745.
(3) N-Acetyl-L-glutamate 5-phosphate => N-Acetyl-L-glutamate 5-semialdehyde. N-Acetyl-L-glutamate 5-semialdehyde + Orthophosphate + NADP+ <=> N-Acetyl-L-glutamate 5-phosphate + NADPH + H+ (R03443, EC 1.2.1.38). Catalysed by N-acetyl-gamma-glutamyl-phosphate reductase: BALH_3747.
(4) N-Acetyl-L-glutamate 5-semialdehyde => N-Acetylornithine. N-Acetylornithine + 2-Oxoglutarate <=> N-Acetyl-L-glutamate 5-semialdehyde + L-Glutamate (R02283, EC 2.6.1.11). Catalysed by acetylornithine/N-succinyldiaminopimelate aminotransferase: argD (BALH_2709), argD (BALH_3744).
(5) N-Acetylornithine => L-Ornithine. N-Acetylornithine + H2O <=> Acetate + L-Ornithine (R00669, EC 3.5.1.16). Catalysed by acetylornithine deacetylase: argE (BALH_2059). Alternatively: N-Acetylornithine + L-Glutamate <=> L-Ornithine + N-Acetyl-L-glutamate (R02282, EC 2.3.1.35). Catalysed by glutamate N-acetyltransferase / amino-acid N-acetyltransferase: BALH_3746.

## Reaction sequence 9
(1) L-Methionine => S-Adenosyl-L-methionine. Orthophosphate + Diphosphate + S-Adenosyl-L-methionine <=> ATP + L-Methionine + H2O (R00177, EC 2.5.1.6). Catalysed by S-adenosylmethionine synthetase: metK (BALH_4340).
(2) S-Adenosyl-L-methionine <=> S-Adenosyl-L-homocysteine (R10404, EC 2.1.1.-). Catalysed by putative AdoMet-dependent methyltransferase: BALH_2158, BALH_3960.
(3) S-Adenosyl-L-homocysteine => S-Ribosyl-L-homocysteine. S-Adenosyl-L-homocysteine + H2O <=> S-Ribosyl-L-homocysteine + Adenine (R00194, EC 3.2.2.9). Catalysed by adenosylhomocysteine nucleosidase: BALH_2305, BALH_2571, mtn (BALH_2989), mtnN (BALH_3959).
(4) S-Ribosyl-L-homocysteine => L-Homocysteine. S-Ribosyl-L-homocysteine <=> (S)-4,5-Dihydroxypentane-2,3-dione + L-Homocysteine (R01291, EC 4.4.1.21). Catalysed by S-ribosylhomocysteine lyase: luxS (BALH_4361).
(5) L-Homocysteine => L-Cystathionine. O-Acetyl-L-serine + L-Homocysteine <=> L-Cystathionine + Acetate (R10305, EC 2.5.1.134). Catalysed by cystathionine beta-synthase (O-acetyl-L-serine): cysM (BALH_3958).
(6) L-Cystathionine => L-Cysteine. L-Cystathionine + H2O <=> L-Cysteine + Ammonia + 2-Oxobutanoate (R01001, EC 4.4.1.1). Catalysed by cystathionine gamma-lyase / homocysteine desulfhydrase: metC (BALH_3957).

## Reaction sequence 10
(1) D-Fructose 6-phosphate + D-Glyceraldehyde 3-phosphate <=> D-Erythrose 4-phosphate + D-Xylulose 5-phosphate (R01067, EC 2.2.1.1). Catalysed by transketolase: BALH_3051, BALH_3319.
(2) D-Erythrose 4-phosphate + D-Fructose 6-phosphate <=> Sedoheptulose 7-phosphate + D-Glyceraldehyde 3-phosphate. Sedoheptulose 7-phosphate + D-Glyceraldehyde 3-phosphate <=> D-Erythrose 4-phosphate + D-Fructose 6-phosphate (R08575, EC 2.2.1.2). Catalysed by transaldolase: BALH_0613, BALH_3049.
(3) Sedoheptulose 7-phosphate + D-Glyceraldehyde 3-phosphate <=> D-Ribose 5-phosphate + D-Xylulose 5-phosphate (R01641, EC 2.2.1.1). Catalysed by transketolase: BALH_3051, BALH_3319.
(4) D-Xylulose 5-phosphate <=> D-Ribulose 5-phosphate. D-Ribulose 5-phosphate <=> D-Xylulose 5-phosphate (R01529, EC 5.1.3.1). Catalysed by ribulose-phosphate 3-epimerase: BALH_3491.
(5) D-Ribulose 5-phosphate <=> D-Ribose 5-phosphate. D-Ribose 5-phosphate <=> D-Ribulose 5-phosphate (R01056, EC 5.3.1.6). Catalysed by ribose 5-phosphate isomerase A: BALH_2508; ribose 5-phosphate isomerase B: rpiB (BALH_4818).

## Reaction sequence 11
(1) Oxaloacetate + Acetyl-CoA => Citrate. Citrate + CoA <=> Acetyl-CoA + H2O + Oxaloacetate (R00351, EC 2.3.3.1, 2.3.3.5). Catalysed by citrate synthase: mmgD (BALH_2093); 2-methylcitrate synthase: citZ (BALH_4178).
(2) Citrate => Isocitrate. Citrate <=> cis-Aconitate + H2O (R01325, EC 4.2.1.3). Catalysed by aconitate hydratase A / 2-methylisocitrate dehydratase: BALH_3253. Then: Isocitrate <=> cis-Aconitate + H2O (R01900, EC 4.2.1.3). Catalysed by aconitate hydratase A / 2-methylisocitrate dehydratase: BALH_3253. Alternatively: Citrate <=> Isocitrate (R01324, EC 4.2.1.3). Catalysed by aconitate hydratase A / 2-methylisocitrate dehydratase: BALH_3253.
(3) Isocitrate => 2-Oxoglutarate. Isocitrate + NADP+ <=> Oxalosuccinate + NADPH + H+ (R01899, EC 1.1.1.42). Catalysed by isocitrate dehydrogenase: citC (BALH_4177). Then: Oxalosuccinate <=> 2-Oxoglutarate + CO2 (R00268, EC 1.1.1.42). Catalysed by isocitrate dehydrogenase: citC. Alternatively: Isocitrate + NADP+ <=> 2-Oxoglutarate + CO2 + NADPH + H+ (R00267, EC 1.1.1.42). Catalysed by isocitrate dehydrogenase: citC.

## Reaction sequence 12
(1) L-Glutamate => L-Glutamyl 5-phosphate. ATP + L-Glutamate <=> ADP + L-Glutamyl 5-phosphate (R00239, EC 2.7.2.11). Catalysed by glutamate 5-kinase: BALH_2679.
(2) L-Glutamyl 5-phosphate => L-Glutamate 5-semialdehyde. L-Glutamate 5-semialdehyde + Orthophosphate + NADP+ <=> L-Glutamyl 5-phosphate + NADPH + H+ (R03313, EC 1.2.1.41). Catalysed by glutamate-5-semialdehyde dehydrogenase: BALH_2678.
(3) L-Glutamate 5-semialdehyde => (S)-1-Pyrroline-5-carboxylate. L-Glutamate 5-semialdehyde <=> (S)-1-Pyrroline-5-carboxylate + H2O (R03314). Non-enzymatic.
(4) (S)-1-Pyrroline-5-carboxylate => L-Proline. L-Proline + NADP+ <=> (S)-1-Pyrroline-5-carboxylate + NADPH + H+ (R01251, EC 1.5.1.2). Catalysed by pyrroline-5-carboxylate reductase: proC (BALH_0197), proC (BALH_2680), proC (BALH_2813), proC (BALH_3751).

## Reaction sequence 13
(1) Carbamoyl phosphate + L-Ornithine => L-Citrulline. Carbamoyl phosphate + L-Ornithine <=> Orthophosphate + L-Citrulline (R01398, EC 2.1.3.3). Catalysed by ornithine carbamoyltransferase: arcB (BALH_0363), BALH_3743.
(2) L-Citrulline + L-Aspartate => N-(L-Arginino)succinate. ATP + L-Citrulline + L-Aspartate <=> AMP + Diphosphate + N-(L-Arginino)succinate (R01954, EC 6.3.4.5). Catalysed by argininosuccinate synthase: argG (BALH_4210).
(3) N-(L-Arginino)succinate => L-Arginine + Fumarate. N-(L-Arginino)succinate <=> Fumarate + L-Arginine (R01086, EC 4.3.2.1). Catalysed by argininosuccinate lyase: argH (BALH_3189), argH (BALH_4209).

## Reaction sequence 14
(1) L-Serine => O-Acetyl-L-serine. L-Serine + Acetyl-CoA <=> O-Acetyl-L-serine + CoA (R00586, EC 2.3.1.30). Catalysed by serine O-acetyltransferase: cysE (BALH_0088).
(2) O-Acetyl-L-serine + Hydrogen sulfide => L-Cysteine. O-Acetyl-L-serine + Hydrogen sulfide <=> L-Cysteine + Acetate (R00897, EC 2.5.1.47). Catalysed by cysteine synthase: cysK (BALH_0066), cysK (BALH_1608).

## Reaction sequence 15 (genes listed for only part of it)
(1) L-Aspartate => 4-Phospho-L-aspartate. Reaction R00480 (BALH_1589, BALH_3428), as in step 1 of reaction sequence 2.
(2) 4-Phospho-L-aspartate => L-Aspartate 4-semialdehyde. Reaction R02291 (BALH_2166, BALH_3429), as in step 2 of reaction sequence 2.
(3) L-Aspartate 4-semialdehyde => (2S,4S)-4-Hydroxy-2,3,4,5-tetrahydrodipicolinate. Reaction R10147 (BALH_2541, BALH_3427), as in step 3 of reaction sequence 2.
(4) (2S,4S)-4-Hydroxy-2,3,4,5-tetrahydrodipicolinate => 2,3,4,5-Tetrahydrodipicolinate. Reaction R04198 (BALH_1386), as in step 4 of reaction sequence 2. Alternatively: Reaction R04199 (BALH_1386), as in step 4 of reaction sequence 2.
(5) 2,3,4,5-Tetrahydrodipicolinate => N-Succinyl-2-L-amino-6-oxoheptanedioate. Reaction R04365. No gene is listed for this step.
(6) N-Succinyl-2-L-amino-6-oxoheptanedioate => N-Succinyl-LL-2,6-diaminoheptanedioate. N-Succinyl-LL-2,6-diaminoheptanedioate + 2-Oxoglutarate <=> N-Succinyl-2-L-amino-6-oxoheptanedioate + L-Glutamate (R04475, EC 2.6.1.17). Catalysed by acetylornithine/N-succinyldiaminopimelate aminotransferase: argD.
(7) N-Succinyl-LL-2,6-diaminoheptanedioate => LL-2,6-Diaminoheptanedioate. N-Succinyl-LL-2,6-diaminoheptanedioate + H2O <=> Succinate + LL-2,6-Diaminoheptanedioate (R02734, EC 3.5.1.18). Catalysed by succinyl-diaminopimelate desuccinylase: BALH_4279.
(8) LL-2,6-Diaminoheptanedioate => meso-2,6-Diaminoheptanedioate. Reaction R02735 (dapF), as in step 8 of reaction sequence 2.
(9) meso-2,6-Diaminoheptanedioate => L-Lysine. Reaction R00451 (BALH_1275), as in step 9 of reaction sequence 2.

## Reaction sequence 16 (genes listed for only part of it)
(1) Pyruvate => (R)-2-Methylmalate. Reaction R07399. No gene is listed for this step.
(2) (R)-2-Methylmalate => 2-Methylmaleate. (R)-2-Methylmalate <=> 2-Methylmaleate + H2O (R03896, EC 4.2.1.35). Catalysed by 3-isopropylmalate/(R)-2-methylmalate dehydratase large subunit: BALH_1257; 3-isopropylmalate/(R)-2-methylmalate dehydratase small subunit: BALH_1258.
(3) 2-Methylmaleate => D-erythro-3-Methylmalate. 2-Methylmaleate + H2O <=> D-erythro-3-Methylmalate (R03898, EC 4.2.1.35). Catalysed by 3-isopropylmalate/(R)-2-methylmalate dehydratase large subunit: BALH_1257; 3-isopropylmalate/(R)-2-methylmalate dehydratase small subunit: BALH_1258.
(4) D-erythro-3-Methylmalate => 2-Oxobutanoate. 2-Oxobutanoate + CO2 + NADH + H+ <=> D-erythro-3-Methylmalate + NAD+ (R00994, EC 1.1.1.85). Catalysed by 3-isopropylmalate dehydrogenase: leuB (BALH_1256).

## Reaction sequence 17 (genes listed for only part of it)
(1) 3-Phospho-D-glycerate <=> 3-Phosphonooxypyruvate. 3-Phospho-D-glycerate + NAD+ <=> 3-Phosphonooxypyruvate + NADH + H+ (R01513, EC 1.1.1.95). Catalysed by D-3-phosphoglycerate dehydrogenase / 2-oxoglutarate reductase: serA (BALH_2945).
(2) 3-Phosphonooxypyruvate <=> O-Phospho-L-serine. O-Phospho-L-serine + 2-Oxoglutarate <=> 3-Phosphonooxypyruvate + L-Glutamate (R04173, EC 2.6.1.52). Catalysed by phosphoserine aminotransferase: BALH_2946.
(3) O-Phospho-L-serine => L-Serine. Reaction R00582. No gene is listed for this step.

## Reaction sequence 18 (genes listed for only part of it)
(1) D-Ribulose 5-phosphate + Formaldehyde <=> D-arabino-Hex-3-ulose 6-phosphate. Reaction R05338. No gene is listed for this step.
(2) D-arabino-Hex-3-ulose 6-phosphate <=> D-Fructose 6-phosphate. Reaction R05339. No gene is listed for this step.
(3) D-Fructose 6-phosphate <=> D-Fructose 1,6-bisphosphate. ATP + D-Fructose 6-phosphate <=> ADP + D-Fructose 1,6-bisphosphate (R00756, EC 2.7.1.11). Catalysed by 6-phosphofructokinase 1: pfk (BALH_4182).
(4) D-Fructose 1,6-bisphosphate <=> D-Glyceraldehyde 3-phosphate. D-Fructose 1,6-bisphosphate <=> Glycerone phosphate + D-Glyceraldehyde 3-phosphate (R01068, EC 4.1.2.13). Catalysed by fructose-bisphosphate aldolase, class II: fbaA (BALH_2262), BALH_4833.

## Further reactions
* N-Acetyl-L-citrulline => L-Citrulline. N-Acetyl-L-citrulline + H2O <=> Acetate + L-Citrulline (R09107, EC 3.5.1.16). Catalysed by acetylornithine deacetylase: argE.
* 2,3,4,5-Tetrahydrodipicolinate => LL-2,6-Diaminoheptanedioate. LL-2,6-Diaminoheptanedioate + 2-Oxoglutarate <=> 2,3,4,5-Tetrahydrodipicolinate + L-Glutamate + H2O (R07613, EC 2.6.1.83). Catalysed by LL-diaminopimelate aminotransferase: aspB (BALH_2602).
* L-Threonine => 2-Oxobutanoate. L-Threonine <=> 2-Oxobutanoate + Ammonia (R00996, EC 4.3.1.19). Catalysed by threonine dehydratase: BALH_1629, BALH_2199.
* L-Arginine => L-Ornithine + Urea. L-Arginine + H2O <=> L-Ornithine + Urea (R00551, EC 3.5.3.1). Catalysed by arginase: rocF (BALH_0151).
* O-Phospho-L-homoserine => L-Threonine. O-Phospho-L-homoserine + H2O <=> L-Threonine + Orthophosphate (R01466, EC 4.2.3.1). Catalysed by threonine synthase: thrC (BALH_1742).
* Chorismate <=> Prephenate (R01715, EC 5.4.99.5). Catalysed by 3-deoxy-7-phosphoheptulonate synthase / chorismate mutase: BALH_2645.
* Prephenate => Phenylpyruvate. Prephenate <=> Phenylpyruvate + H2O + CO2 (R01373, EC 4.2.1.51). Catalysed by prephenate dehydratase: pheA (BALH_4015).
* Phenylpyruvate => L-Phenylalanine. L-Phenylalanine + 2-Oxoglutarate <=> Phenylpyruvate + L-Glutamate (R00694, EC 2.6.1.1, 2.6.1.9). Catalysed by aspartate aminotransferase: aspB (BALH_1397); histidinol-phosphate aminotransferase: BALH_1372, BALH_2643.
* Prephenate => 3-(4-Hydroxyphenyl)pyruvate. Prephenate + NAD+ <=> 3-(4-Hydroxyphenyl)pyruvate + CO2 + NADH + H+ (R01728, EC 1.3.1.12). Catalysed by prephenate dehydrogenase: BALH_2642.
* 3-(4-Hydroxyphenyl)pyruvate => L-Tyrosine. L-Tyrosine + 2-Oxoglutarate <=> 3-(4-Hydroxyphenyl)pyruvate + L-Glutamate (R00734, EC 2.6.1.1, 2.6.1.9). Catalysed by aspartate aminotransferase: aspB; histidinol-phosphate aminotransferase: BALH_1372, BALH_2643.
* L-Arogenate => L-Phenylalanine. L-Arogenate <=> L-Phenylalanine + H2O + CO2 (R00691, EC 4.2.1.51). Catalysed by prephenate dehydratase: pheA.
* D-Ribose 5-phosphate => 5-Phospho-alpha-D-ribose 1-diphosphate. ATP + D-Ribose 5-phosphate <=> AMP + 5-Phospho-alpha-D-ribose 1-diphosphate (R01049, EC 2.7.6.1). Catalysed by ribose-phosphate pyrophosphokinase: prs (BALH_0045).
* L-Aspartate 4-semialdehyde => L-2,4-Diaminobutanoate. L-Glutamate + L-Aspartate 4-semialdehyde <=> 2-Oxoglutarate + L-2,4-Diaminobutanoate (R06977, EC 2.6.1.76). Catalysed by diaminobutyrate-2-oxoglutarate transaminase: ectB (BALH_2936).
* Pyruvate => Oxaloacetate. ATP + Pyruvate + HCO3- <=> ADP + Orthophosphate + Oxaloacetate (R00344, EC 6.4.1.1). Catalysed by pyruvate carboxylase: BALH_3575.
* 3-Methyl-2-oxobutanoic acid => alpha-Isopropylmalate. alpha-Isopropylmalate + CoA <=> Acetyl-CoA + 3-Methyl-2-oxobutanoic acid + H2O (R01213, EC 2.3.3.13). Catalysed by 2-isopropylmalate synthase: BALH_1255.
* alpha-Isopropylmalate => (2R,3S)-3-Isopropylmalate. (2R,3S)-3-Isopropylmalate <=> alpha-Isopropylmalate (R10170, EC 4.2.1.33). Catalysed by 3-isopropylmalate/(R)-2-methylmalate dehydratase large subunit: BALH_1257; 3-isopropylmalate/(R)-2-methylmalate dehydratase small subunit: BALH_1258.
* (2R,3S)-3-Isopropylmalate => 4-Methyl-2-oxopentanoate. (2R,3S)-3-Isopropylmalate + NAD+ <=> 4-Methyl-2-oxopentanoate + CO2 + NADH + H+ (R10052, EC 1.1.1.85). Catalysed by 3-isopropylmalate dehydrogenase: leuB.
* L-Aspartate <=> Oxaloacetate. L-Aspartate + 2-Oxoglutarate <=> Oxaloacetate + L-Glutamate (R00355, EC 2.6.1.1). Catalysed by aspartate aminotransferase: aspB.
* L-Aspartate => L-Asparagine. ATP + L-Aspartate + Ammonia <=> AMP + Diphosphate + L-Asparagine (R00483, EC 6.3.1.1). Catalysed by aspartate--ammonia ligase: BALH_1587.
* L-Aspartate => L-Asparagine. ATP + L-Aspartate + L-Glutamine + H2O <=> AMP + Diphosphate + L-Asparagine + L-Glutamate (R00578, EC 6.3.5.4). Catalysed by asparagine synthase (glutamine-hydrolysing): BALH_1017, BALH_1539, BALH_2013.
* L-Glutamate => L-Glutamine. ATP + L-Glutamate + Ammonia <=> ADP + Orthophosphate + L-Glutamine (R00253, EC 6.3.1.2). Catalysed by glutamine synthetase: BALH_3331.
* L-Glutamine => L-Glutamate. 2 L-Glutamate + NADP+ <=> L-Glutamine + 2-Oxoglutarate + NADPH + H+ (R00114, EC 1.4.1.13). Catalysed by glutamate synthase (NADPH) large chain: gltB (BALH_0463).
* Glycine <=> L-Serine. 5,10-Methylenetetrahydrofolate + Glycine + H2O <=> Tetrahydrofolate + L-Serine (R00945, EC 2.1.2.1). Catalysed by glycine hydroxymethyltransferase: glyA (BALH_4816).
* L-Serine => Pyruvate. L-Serine <=> Pyruvate + Ammonia (R00220, EC 4.3.1.17, 4.3.1.19). Catalysed by L-serine dehydratase: sdhA (BALH_2933), sdhB (BALH_2934), BALH_3753, BALH_3754; threonine dehydratase: BALH_1629, BALH_2199.
* (S)-1-Pyrroline-5-carboxylate => L-Proline. L-Proline + NAD+ <=> (S)-1-Pyrroline-5-carboxylate + NADH + H+ (R01248, EC 1.5.1.2). Catalysed by pyrroline-5-carboxylate reductase: proC.
* O-Phospho-L-serine => L-Cysteine. O-Phospho-L-serine + Hydrogen sulfide <=> L-Cysteine + Orthophosphate (R07274, EC 2.5.1.47). Catalysed by cysteine synthase: cysK.
* L-Phenylalanine => L-Tyrosine. Tetrahydrobiopterin + L-Phenylalanine + Oxygen <=> Dihydrobiopterin + L-Tyrosine + H2O (R01795, EC 1.14.16.1). Catalysed by phenylalanine-4-hydroxylase: pah (BALH_3943).
* L-Histidinol => L-Histidine. L-Histidinol + 2 NAD+ + H2O <=> L-Histidine + 2 NADH + 2 H+ (R01158, EC 1.1.1.23). Catalysed by histidinol dehydrogenase: BALH_1261.
* L-Leucine <=> 4-Methyl-2-oxopentanoate. L-Leucine + 2-Oxoglutarate <=> 4-Methyl-2-oxopentanoate + L-Glutamate (R01090, EC 2.6.1.42). Catalysed by branched-chain amino acid aminotransferase: ilvE.

This pathway is Biosynthesis of amino acids - Bacillus thuringiensis Al Hakam.
KEGG pathway btl01230
Class: Pathway map

This map presents a modular architecture of the biosynthesis pathways of twenty amino acids, which may be viewed as consisting of the core part and its extensions. The core part is the KEGG module for conversion of three-carbon compounds from glyceraldehyde-3P to pyruvate, together with the pathways around serine and glycine. This KEGG module is the most conserved one in the KEGG MODULE database and is found in almost all the completely sequenced genomes. The extensions are the pathways containing the reaction modules RM001, RM033, RM032, and RM002 for biosynthesis of branched-chain amino acids (left) and basic amino acids (bottom), and the pathways for biosynthesis of histidine and aromatic amino acids (top right). It is interesting to note that the so-called essential amino acids that cannot be synthesized in human and other organisms generally appear in these extensions. Furthermore, the bottom extension of basic amino acids appears to be most divergent containing multiple pathways for lysine biosynthesis and multiple gene sets for arginine biosynthesis.

## Modules complete in this genome
* Lysine biosynthesis, DAP aminotransferase pathway, aspartate => lysine (M00527)
* Valine/isoleucine biosynthesis, pyruvate => valine / 2-oxobutanoate => isoleucine (M00019)
* Cysteine biosynthesis, serine => cysteine (M00021)
* Shikimate pathway, phosphoenolpyruvate + erythrose-4P => chorismate (M00022)
* Tryptophan biosynthesis, chorismate => tryptophan (M00023)
* Histidine biosynthesis, PRPP => histidine (M00026)
* Ornithine biosynthesis, glutamate => ornithine (M00028)
* Citrate cycle, first carbon oxidation, oxaloacetate => 2-oxoglutarate (M00010)
* Glycolysis, core module involving three-carbon compounds (M00002)
* PRPP biosynthesis, ribose-5P => PRPP (M00005)
* Lysine biosynthesis, acetyl-DAP pathway, aspartate => lysine (M00525)
* Pentose phosphate pathway, non-oxidative phase, fructose-6P => ribose-5P (M00007)
* Proline biosynthesis, glutamate => proline (M00015)
* Methionine biosynthesis, aspartate => homoserine => methionine (M00017)
* Threonine biosynthesis, aspartate => homoserine => threonine (M00018)
* Isoleucine biosynthesis, threonine => 2-oxobutanoate => isoleucine (M00570)
* Leucine biosynthesis, 2-oxoisovalerate => 2-oxoisocaproate (M00432)
* Cysteine biosynthesis, methionine => cysteine (M00609)
* Arginine biosynthesis, ornithine => arginine (M00844)
